Methionine Metabolism in an organism or community that the file does not name
Subsystem of 1114 (emmaatlls/git_repository_emma), a genome-scale metabolic model of an organism or community that the file does not name. It holds 17 reactions and 14 genes.
The model file names no subsystems; reactions are grouped by the subsystem or pathway that their identifiers have in BiGG, VMH, KEGG or MetaCyc, so a group may be only a fragment of its pathway.

1. Homoserine O trans acetylase (HSERTA), EC 2.3.1.31
   Acetyl-CoA + L-Homoserine => O Acetyl L homoserine + CoA  (cytosol)
   Genes: OCMEHE_00044 or OCMEHE_00339
   Rhea 13701, 13702; KEGG R01776; MetaNetX MNXR100736

2. O acetylhomoserine  thiol  lyase (AHSERL2), EC 2.5.1.49
   O Acetyl L homoserine + Hydrogen sulfide => Acetate + H+ + L-Homocysteine  (cytosol)
   Genes: OCMEHE_00043 or OCMEHE_00339 or OCMEHE_00365
   Rhea 27822, 27823; KEGG R01287; MetaNetX MNXR95631

3. Metb1 (rev) (METB1), EC 2.5.1.48
   O Acetyl L homoserine + L-Cysteine <=> Acetate + L-Cystathionine + H+  (cytosol)
   Rhea 30931, 30932; KEGG R03217; MetaNetX MNXR95637

4. Adenosylhomocysteinase (AHCi), EC 3.3.1.1
   S-Adenosyl-L-homocysteine + H2O <=> Adenosine + L-Homocysteine  (cytosol)
   Genes: OCMEHE_01757
   Rhea 21708, 21709; KEGG R00192; MetaNetX MNXR95492

5. Cystathionine beta synthase (CYSTS), EC 4.2.1.22
   L-Homocysteine + L-Serine => L-Cystathionine + H2O  (cytosol)
   Genes: OCMEHE_00560
   Rhea 10112, 10113; KEGG R01290; MetaNetX MNXR97019

6. Homocysteine S-methyltransferase (HCYSMT), EC 2.1.1.10
   S-Adenosyl-L-methionine + L-Homocysteine => S-Adenosyl-L-homocysteine + H+ + L-Methionine  (cytosol)
   Genes: OCMEHE_02904
   Rhea 21820, 21821; KEGG R00650; MetaNetX MNXR100577

7. Cytosine 5 methyltransferase (CYTOM), EC 2.1.1.37
   S-Adenosyl-L-methionine + Cytosine <=> 5-Methylcytosine + S-Adenosyl-L-homocysteine + H+  (cytosol)
   Genes: OCMEHE_02465
   MetaNetX MNXR97062

8. Methionine adenosyltransferase (METAT), EC 2.5.1.6
   ATP + H2O + L-Methionine => S-Adenosyl-L-methionine + Phosphate + Diphosphate  (cytosol)
   Genes: OCMEHE_02805
   Rhea 21080, 21081; KEGG R00177; MetaNetX MNXR101407

9. Methionine oxidation (spontaneous) (METOX1s)
   Hydrogen peroxide + L-Methionine => H2O + L-Methionine Sulfoxide  (cytosol)
   Genes: none (spontaneous)
   MetaNetX MNXR101479

10. L-methionine-S-oxide reductase (METSOXR1), EC 1.8.4.13, 1.8.4.14
   L-Methionine Sulfoxide + Reduced thioredoxin => H2O + L-Methionine + Oxidized thioredoxin  (cytosol)
   Genes: OCMEHE_01010 or OCMEHE_02138 or (OCMEHE_01010 and OCMEHE_02138)
   KEGG R02025; MetaNetX MNXR101484

11. Methionine oxidation 2 (spontaneous) (METOX2s)
   Hydrogen peroxide + L-Methionine => H2O + L-methionine-R-sulfoxide  (cytosol)
   Genes: none (spontaneous)
   MetaNetX MNXR138590

12. L-methionine-R-sulfoxide reductase (METSOXR2), EC 1.8.4.14
   L-methionine-R-sulfoxide + Reduced thioredoxin => H2O + L-Methionine + Oxidized thioredoxin  (cytosol)
   Genes: OCMEHE_01010 or OCMEHE_01610 or OCMEHE_02138 or (OCMEHE_01010 and OCMEHE_01610) or (OCMEHE_01010 and OCMEHE_02138)
   KEGG R07608; MetaNetX MNXR138594

13. Methionine synthase (METS), EC 2.1.1.13
   5-Methyltetrahydrofolate + L-Homocysteine => H+ + L-Methionine + 5,6,7,8-Tetrahydrofolate  (cytosol)
   Genes: OCMEHE_03028
   Rhea 11172, 11173; KEGG R00946; MetaNetX MNXR101481

14. 5 methyltetrahydropteroyltriglutamate homocysteine S methyltransferase (MHPGLUT), EC 2.1.1.14
   L-Homocysteine + 5 Methyltetrahydropteroyltri L glutamate C25H36N8O12 => Tetrahydropteroyltri L glutamate C24H34N8O12 + L-Methionine  (cytosol)
   Genes: OCMEHE_03028
   Rhea 21196, 21197; KEGG R04405; MetaNetX MNXR101555

15. O-succinylhomoserine lyase (H2S) (SHSL2r), EC 2.5.1.-, 2.5.1.48
   Hydrogen sulfide + O-Succinyl-L-homoserine <=> H+ + L-Homocysteine + Succinate  (cytosol)
   Genes: OCMEHE_00339
   Rhea 27826, 27827; KEGG R01288; MetaNetX MNXR104382

16. O-succinylhomoserine lyase (L-cysteine) (SHSL1), EC 2.5.1.48
   L-Cysteine + O-Succinyl-L-homoserine => L-Cystathionine + H+ + Succinate  (cytosol)
   Genes: OCMEHE_00339 or OCMEHE_00559
   Rhea 20397, 20398; KEGG R03260; MetaNetX MNXR104380

17. O succinylhomoserine lyase  elimination   reversible (SHSL4r), EC 2.5.1.48, 4.2.99.9
   H2O + O-Succinyl-L-homoserine => 2-Oxobutanoate + H+ + Ammonium + Succinate  (cytosol)
   Genes: OCMEHE_00559
   KEGG R00999; MetaNetX MNXR104384

Genes: OCMEHE_01757, OCMEHE_00043, OCMEHE_00339, OCMEHE_00365, OCMEHE_00560, OCMEHE_02465, OCMEHE_02904, OCMEHE_00044, OCMEHE_02805, OCMEHE_03028, OCMEHE_01010, OCMEHE_02138, OCMEHE_01610, OCMEHE_00559